Alternate Carbon Metabolism in an organism or community that the file does not name (part 2 of 2)
Subsystem of SRR9220139.asm1 (Gibbons-Lab/2021_microbiome_course_data), a genome-scale metabolic model of an organism or community that the file does not name. It holds 208 reactions and 243 genes.
The model file names no subsystems; reactions are grouped by the subsystem or pathway that their identifiers have in BiGG, VMH, KEGG or MetaCyc, so a group may be only a fragment of its pathway.

- L-Ribulose 5-phosphate <-> D-Xylulose 5-phosphate in the cytosol. L-ribulose-phosphate 4-epimerase (EC 5.1.3.4), encoded by k141_199_22 or k141_218_43 or k141_263_50 or k141_57_6. Rhea 22368, 22369; KEGG R05850; MetaNetX MNXR103434.
- L-ascorbate-6-phosphate + H2O -> 3-keto-L-gulonate-6-phosphate + H+ in the cytosol. L-ascorbate 6-phosphate lactonase (EC 3.1.1.-), encoded by k141_57_12. Rhea 28803, 28804; KEGG R07677; MetaNetX MNXR138067.
- 3-keto-L-gulonate-6-phosphate + H+ -> CO2 + L-Xylulose 5-phosphate in the cytosol. 3-keto-L-gulonate 6-phosphate decarboxylase (EC 4.1.1.85), encoded by k141_199_24 or k141_57_8. Rhea 14353, 14354; KEGG R07125; MetaNetX MNXR100935.
- L-Xylulose 5-phosphate -> L-Ribulose 5-phosphate in the cytosol. L-xylulose 5-phosphate 3-epimerase (EC 5.-.-.-, 5.1.3.22), encoded by k141_199_23 or k141_57_7. Rhea 18497, 18498; KEGG R03244; MetaNetX MNXR105224.
- 6-Phospho-beta-D-glucosyl-(1,4)-D-glucose + H2O -> D-Glucose 6-phosphate + D-Glucose in the cytosol. 6-phospho-beta-glucosidase, encoded by k141_108_24 or k141_118_42 or k141_124_24 or k141_48_55. MetaNetX MNXR96242.
- Cyclic diguanosine monophosphate + H2O -> 5-Phosphoguanylyl(3->5)guanosine + H+ in the cytosol. 3,5-cyclic-nucleotide phosphodiesterase, encoded by k141_118_139 or k141_120_46 or k141_129_21 or k141_153_31 or k141_198_11 or k141_224_32 or k141_255_5 or k141_255_9 or k141_81_13. MetaNetX MNXR96524.
- Trans-Cinnamate + H+ + Nicotinamide adenine dinucleotide - reduced + O2 -> Cis-3-(3-carboxyethenyl)-3,5-cyclohexadiene-1,2-diol + Nicotinamide adenine dinucleotide in the cytosol. Cinnamate dioxygenase (EC 1.14.12.19), encoded by k141_264_17 and k141_264_18 and k141_264_19 and k141_264_21. Rhea 25058, 25059; KEGG R06783; MetaNetX MNXR96722.
- Cis-3-(3-carboxyethenyl)-3,5-cyclohexadiene-1,2-diol + Nicotinamide adenine dinucleotide -> 2,3-dihydroxicinnamic acid + H+ + Nicotinamide adenine dinucleotide - reduced in the cytosol. 2,3-dihydroxycinnamate dehydrogenase (EC 1.3.1.87), encoded by k141_264_20. Rhea 25066, 25067; KEGG R06785; MetaNetX MNXR97378.
- Cytidine + H2O -> Cytosine + D-Ribose in the cytosol. Cytidine hydrolase (EC 3.2.2.3, 3.2.2.8), encoded by k141_176_30 or k141_246_15 or k141_263_81. Rhea 27958, 27959; KEGG R02137; MetaNetX MNXR97040.
- 2,3-diaminopropionate + H2O + H+ -> 2 Ammonium + Pyruvate in the cytosol. 2,3-diaminopropionate amonnia lyase (EC 4.3.1.15), no gene assigned. Rhea 22084, 22085; KEGG R00195; MetaNetX MNXR97138.
- Diacetylchitobiose-6-phosphate + H2O -> N-Acetyl-D-glucosamine 6-phosphate + N-Acetyl-D-glucosamine in the cytosol. Diacetylchitobiose-6-phosphate hydrolase, encoded by k141_118_42. MetaNetX MNXR96671.
- 2,5-diketo-D-gluconate + H+ + Nicotinamide adenine dinucleotide phosphate - reduced -> 2-Dehydro-L-gulonate + Nicotinamide adenine dinucleotide phosphate in the cytosol. 2,5-diketo-D-gluconate reductase, encoded by k141_113_24 or k141_261_91. MetaNetX MNXR97489.
- 2-Dehydro-L-gulonate + H+ + Nicotinamide adenine dinucleotide - reduced -> D-Gluconate + Nicotinamide adenine dinucleotide in the cytosol. 2-Dehydro-L-gulonate reductase to gluconate (NADH), encoded by k141_92_17. MetaNetX MNXR94785.
- 2-Dehydro-L-gulonate + H+ + Nicotinamide adenine dinucleotide phosphate - reduced -> D-Gluconate + Nicotinamide adenine dinucleotide phosphate in the cytosol. 2-Dehydro-L-gulonate reductase to gluconate (NADPH), encoded by k141_92_17. MetaNetX MNXR94786.
- 2-Dehydro-L-gulonate + H+ + Nicotinamide adenine dinucleotide - reduced -> L-Idonate + Nicotinamide adenine dinucleotide in the cytosol. 2-dehydro-L-gulonate reductase (NADH), encoded by k141_92_17. MetaNetX MNXR94787.
- 2-Dehydro-L-gulonate + H+ + Nicotinamide adenine dinucleotide phosphate - reduced -> L-Idonate + Nicotinamide adenine dinucleotide phosphate in the cytosol. 2-dehydro-L-gulonate reductase (NADPH), encoded by k141_92_17. MetaNetX MNXR94788.
- 2,5-diketo-D-gluconate + H+ + Nicotinamide adenine dinucleotide - reduced -> 5-Dehydro-D-gluconate + Nicotinamide adenine dinucleotide in the cytosol. 2,5-diketo-D-gluconate reductase (NADH), encoded by k141_92_17. Rhea 30103, 30104; MetaNetX MNXR97490.
- 2,5-diketo-D-gluconate + H+ + Nicotinamide adenine dinucleotide phosphate - reduced -> 5-Dehydro-D-gluconate + Nicotinamide adenine dinucleotide phosphate in the cytosol. 2,5-diketo-D-gluconate reductase (NADPH) (EC 1.1.1.215), encoded by k141_92_17. Rhea 27634, 27635; KEGG R08879; MetaNetX MNXR97491.
- ATP + Deoxyribose -> 2-Deoxy-D-ribose 5-phosphate + ADP + H+ in the cytosol. Deoxyribokinase (EC 2.7.1.15), encoded by k141_104_6 or k141_189_26. KEGG R02750; MetaNetX MNXR97781.
- 2-Deoxy-D-ribose 5-phosphate -> Acetaldehyde + Glyceraldehyde 3-phosphate in the cytosol. Deoxyribose-phosphate aldolase (EC 4.1.2.4), encoded by k141_174_31. Rhea 12821, 12822; KEGG R01066; MetaNetX MNXR97787.
- 2-Deoxy-D-ribose 1-phosphate <-> 2-Deoxy-D-ribose 5-phosphate in the cytosol. Phosphopentomutase 2 (deoxyribose) (EC 5.4.2.7), encoded by k141_174_29. Rhea 25205, 25206; KEGG R02749; MetaNetX MNXR103116.
- D-tartrate -> H2O + Oxaloacetate in the cytosol. D(-)-tartrate dehydratase (EC 4.2.1.81), encoded by k141_163_1 or k141_48_112 or k141_57_79. Rhea 18289, 18290; KEGG R00340; MetaNetX MNXR97802.
- D-Fructose 1-phosphate + H2O -> D-Fructose + Phosphate in the cytosol. D-fructose 1-phosphate phosphatase, encoded by k141_140_56 or k141_153_107 or k141_180_12 or k141_48_34.
- L-Fucose <-> L-fuculose in the cytosol. L-fucose isomerase (EC 5.3.1.3), encoded by k141_262_74. MetaNetX MNXR99468.
- ATP + L-fuculose -> ADP + L-Fuculose 1-phosphate + H+ in the cytosol. L-fuculokinase (EC 2.7.1.51), encoded by k141_262_73. Rhea 12376, 12377; KEGG R03241; MetaNetX MNXR99469.
- H2O + Sucrose 6-phosphate -> D-Fructose + D-Glucose 6-phosphate in the cytosol. Beta-fructofuranosidase (EC 3.2.1.26), no gene assigned. KEGG R03921; MetaNetX MNXR99590.
- ATP + D-Fructose 1-phosphate -> ADP + D-Fructose 1,6-bisphosphate + H+ in the cytosol. Fructose-1-phosphate kinase (EC 2.7.1.56), encoded by k141_81_22. Rhea 14213, 14214; MetaNetX MNXR99652.
- Glycerol 2-phosphate + H2O -> Glycerol + Phosphate in the cytosol. Glycerol-2-phosphate phosphatase (EC 3.1.3.19), encoded by k141_264_12. Rhea 13105, 13106; KEGG R01043; MetaNetX MNXR99852.
- Glycerol 2-phosphate + H2O -> Glycerol + Phosphate in the periplasm. Glycerol 2-phosphate phosphatase (periplasmic) (EC 3.1.3.19), encoded by k141_204_35 or k141_54_17. Rhea 13105, 13106; KEGG R01043; MetaNetX MNXR99852.
- D-Galactarate -> 5-Dehydro-4-deoxy-D-glucarate + H2O in the cytosol. Galactarate dehydratase (EC 4.2.1.42), encoded by k141_76_66 or k141_80_30. Rhea 16005, 16006; KEGG R05608; MetaNetX MNXR99955.
- 5-Dehydro-4-deoxy-D-glucarate -> 2-Hydroxy-3-oxopropanoate + Pyruvate in the cytosol. 5-dehydro-4-deoxyglucarate aldolase (EC 4.1.2.20), encoded by k141_80_28. Rhea 27726, 27727; KEGG R02754; MetaNetX MNXR100219.
- Hydroxypyruvate <-> 2-Hydroxy-3-oxopropanoate in the cytosol. Hydroxypyruvate isomerase (EC 5.3.1.22), encoded by k141_210_6 or k141_48_81. Rhea 11952, 11953; KEGG R01394; MetaNetX MNXR100692.
- 2-Hydroxy-3-oxopropanoate + H+ + Nicotinamide adenine dinucleotide - reduced <-> (R)-Glycerate + Nicotinamide adenine dinucleotide in the cytosol. Tartronate semialdehyde reductase (EC 1.1.1.60), encoded by k141_210_5 or k141_80_27. Rhea 18845, 18846; KEGG R01745; MetaNetX MNXR100682.
- L-Galactonate + Nicotinamide adenine dinucleotide -> H+ + Nicotinamide adenine dinucleotide - reduced + D-Tagaturonate in the cytosol. L-galactonate oxidoreductase (EC 1.1.1.), encoded by k141_174_54. Rhea 30183, 30184; MetaNetX MNXR99956.
- D-Galacturonate <-> D-Tagaturonate in the cytosol. Glucuronate isomerase (D-galacturonate) (EC 5.3.1.12), encoded by k141_197_6. KEGG R01983; MetaNetX MNXR100469.
- D-Altronate + Nicotinamide adenine dinucleotide <-> H+ + Nicotinamide adenine dinucleotide - reduced + D-Tagaturonate in the cytosol. Tagaturonate reductase (EC 1.1.1.58), encoded by k141_108_12. Rhea 17813, 17814; KEGG R02555; MetaNetX MNXR104710.
- D-Galactonate -> 2-Dehydro-3-deoxy-D-galactonate + H2O in the cytosol. Galactonate dehydratase (EC 4.2.1.140, 4.2.1.6), encoded by k141_180_17. Rhea 18649, 18650; KEGG R03033; MetaNetX MNXR99957.
- 2-Dehydro-3-deoxy-D-galactonate + ATP -> 2-Dehydro-3-deoxy-D-galactonate 6-phosphate + ADP + H+ in the cytosol. 2-dehydro-3-deoxygalactonokinase (EC 2.7.1.178, 2.7.1.58), encoded by k141_180_15. Rhea 16525, 16526; KEGG R03387; MetaNetX MNXR97213.
- Beta D-Galactose -> D-Galactose in the periplasm. Aldose-1-epimerase (EC 5.1.3.3), encoded by k141_140_125. Rhea 28675, 28676; MetaNetX MNXR99987.
- H2O + Melibiose -> D-Galactose + D-Glucose in the cytosol. A-galactosidase (melibiose) (EC 3.2.1.22), encoded by k141_140_60 or k141_222_13 or k141_57_81. MetaNetX MNXR138470.
- ATP + D-Galactose <-> ADP + Alpha-D-Galactose 1-phosphate + H+ in the cytosol. Galactokinase (EC 2.7.1.6), encoded by k141_140_124 or k141_198_47. Rhea 13553, 13554; KEGG R01092; MetaNetX MNXR99985.
- D-Glucarate -> 5-Dehydro-4-deoxy-D-glucarate + H2O in the cytosol. Glucarate dehydratase (EC 4.2.1.40), encoded by k141_262_88 or k141_262_89. Rhea 14573, 14574; KEGG R02752; MetaNetX MNXR100220.
- Galactitol 1-phosphate + Nicotinamide adenine dinucleotide <-> H+ + Nicotinamide adenine dinucleotide - reduced + D-Tagatose 6-phosphate in the cytosol. Galactitol-1-phosphate dehydrogenase (EC 1.1.1.251), encoded by k141_125_32 or k141_198_3 or k141_54_22 or k141_95_15. KEGG R05571; MetaNetX MNXR100275.
- ATP + D-Tagatose 6-phosphate -> ADP + H+ + D-Tagatose 1,6-biphosphate in the cytosol. Phosphofructokinase (EC 2.7.1.11, 2.7.1.144, 2.7.1.56), encoded by k141_118_31 or k141_164_2 or k141_76_18. Rhea 12420, 12421; KEGG R03236; MetaNetX MNXR102509.
- Glycolate + Ubiquinone-8 -> Glyoxylate + Ubiquinol-8 in the cytosol. Glycolate oxidase, encoded by k141_49_46 or (k141_49_44 and k141_49_45 and k141_49_46). MetaNetX MNXR100339.
- Glycolate + Menaquinone 8 -> Glyoxylate + Menaquinol 8 in the cytosol. Glycolate oxidase, encoded by k141_49_46 or (k141_49_44 and k141_49_45 and k141_49_46). MetaNetX MNXR100340.
- 2-Demethylmenaquinone 8 + Glycolate -> 2-Demethylmenaquinol 8 + Glyoxylate in the cytosol. Glycolate oxidase, encoded by k141_49_46 or (k141_49_44 and k141_49_45 and k141_49_46). MetaNetX MNXR100341.
- 3-Phosphohydroxypyruvate + H2O -> Hydroxypyruvate + Phosphate in the cytosol. 3-phosphohydroxypyruvate phosphatase, encoded by k141_118_121.
- H+ + Hydroxypyruvate + Nicotinamide adenine dinucleotide - reduced -> (R)-Glycerate + Nicotinamide adenine dinucleotide in the cytosol. Hydroxypyruvate reductase (NADH) (EC 1.1.1.26, 1.1.1.29, 1.1.1.81), encoded by k141_124_14 or k141_186_4 or k141_226_112 or k141_262_62 or k141_92_17. Rhea 17905, 17906; KEGG R01388; MetaNetX MNXR100325.
- H+ + Hydroxypyruvate + Nicotinamide adenine dinucleotide phosphate - reduced -> (R)-Glycerate + Nicotinamide adenine dinucleotide phosphate in the cytosol. Hydroxypyruvate reductase (NADPH) (EC 1.1.1.79, 1.1.1.81), encoded by k141_124_14 or k141_226_112 or k141_92_17. Rhea 18657, 18658; KEGG R01392; MetaNetX MNXR100336.
- Myo-Inositol + O2 <-> D-Glucuronate + H2O + H+ in the cytosol. Myo-Inositol:oxygen oxidoreductase (EC 1.13.99.1), encoded by k141_218_154. Rhea 23696, 23697; KEGG R01184; MetaNetX MNXR100839.
- D-Glucuronate <-> D-Fructuronate in the cytosol. Glucuronate isomerase (D-glucuronate) (EC 5.3.1.12), encoded by k141_197_6. Rhea 13049, 13050; KEGG R01482; MetaNetX MNXR100468.
- D-Mannonate + Nicotinamide adenine dinucleotide <-> D-Fructuronate + H+ + Nicotinamide adenine dinucleotide - reduced in the cytosol. Mannonate oxidoreductase (EC 1.1.1.57), encoded by k141_108_39 or k141_203_13. Rhea 15729, 15730; KEGG R02454; MetaNetX MNXR101389.
- H2O + Lactose -> D-Galactose + D-Glucose in the cytosol. B-galactosidase (EC 3.2.1.108, 3.2.1.23), encoded by k141_204_3 or k141_47_17 or k141_55_3. Rhea 10076, 10077; KEGG R01100, R06114; MetaNetX MNXR101000.
- H2O + Lactose -> D-Galactose + D-Glucose in the periplasm. B-galactosidase (EC 3.2.1.108, 3.2.1.23), encoded by k141_47_17. Rhea 10076, 10077; KEGG R01100, R06114; MetaNetX MNXR101000.
- L-Lyxose -> L-Xylulose in the cytosol. Lyxose isomerase (EC 5.3.1.-), encoded by k141_76_4. KEGG R01906; MetaNetX MNXR138561.
- ATP + L-Xylulose -> ADP + H+ + L-Xylulose 5-phosphate in the cytosol. L-xylulokinase (EC 2.7.1.53), encoded by k141_199_25 or k141_263_48. Rhea 18869, 18870; KEGG R01901; MetaNetX MNXR138925.
- D-Malate + Nicotinamide adenine dinucleotide -> CO2 + Nicotinamide adenine dinucleotide - reduced + Pyruvate in the cytosol. Malate decarboxylating oxidoreductase (decarboxylating) (EC 1.1.1.83), encoded by k141_118_107. Rhea 18365, 18366; KEGG R00215; MetaNetX MNXR101339.
- H2O + 2(alpha-D-Mannosyl-6-phosphate)-D-glycerate -> (R)-Glycerate + D-Mannose 6-phosphate in the cytosol. 2-O-alpha-mannosyl-6-phosphate-D-glycerate hydrolase (EC 3.2.1.170), no gene assigned. KEGG R09645; MetaNetX MNXR101397.
- H2O + D-Mannose 6-phosphate -> D-Mannose + Phosphate in the cytosol. Mannose 6-phosphate phosphatase, encoded by k141_115_58 or k141_118_35 or k141_140_56 or k141_180_12. Rhea 28554, 28555; MetaNetX MNXR101671.
- ATP + D-Mannose -> ADP + H+ + D-Mannose 6-phosphate in the cytosol. Hexokinase (D-mannose:ATP) (EC 2.7.1.1, 2.7.1.7), encoded by k141_204_46 or k141_226_26. Rhea 11028, 11029; KEGG R01326; MetaNetX MNXR95795.
- D-Mannose 1-phosphate <-> D-Mannose 6-phosphate in the cytosol. Phosphomannomutase (EC 5.4.2.8), encoded by k141_198_44 or k141_88_47. Rhea 11140, 11141; KEGG R01818; MetaNetX MNXR101729.
- H2O + 1-O-methyl-Beta-D-glucuronate -> D-Glucuronate + Methanol in the cytosol. 1-O-Methyl-Beta-D-glucuronidase, encoded by k141_233_81.
- Methanol + Nicotinamide adenine dinucleotide <-> Formaldehyde + H+ + Nicotinamide adenine dinucleotide - reduced in the cytosol. Alcohol dehydrogenase (methanol) (EC 1.1.1.244), encoded by k141_118_40 or k141_199_11 or k141_204_15. Rhea 19401, 19402; KEGG R00605; MetaNetX MNXR95708.
- D-Mannonate -> 2-Dehydro-3-deoxy-D-gluconate + H2O in the cytosol. D-mannonate hydrolyase (EC 4.2.1.8), encoded by k141_203_12. Rhea 20097, 20098; KEGG R05606; MetaNetX MNXR138624.
- 2-Oxobutanoate + Coenzyme A -> Formate + Propanoyl-CoA in the cytosol. 2-Oxobutanoate formate lyase (EC 2.3.1.54), encoded by k141_264_60 or k141_62_6 or k141_93_15 or (k141_62_6 and k141_62_7) or (k141_62_7 and k141_80_19) or (k141_76_56 and k141_93_16) or (k141_93_15 and k141_93_16) or (k141_264_60 and k141_62_6 and k141_62_7). Rhea 28054, 28055; KEGG R06987; MetaNetX MNXR102135.
- Formyl-CoA(4-) + Oxalate <-> Formate + Oxalyl-CoA in the cytosol. Formyl-CoA Transferase (EC 2.8.3.16), encoded by k141_135_2. Rhea 16545, 16546; KEGG R07290; MetaNetX MNXR99616.
- H+ + Oxalyl-CoA -> CO2 + Formyl-CoA(4-) in the cytosol. Oxalyl-CoA decarboxylase (EC 4.1.1.8), encoded by k141_135_3. Rhea 19333, 19334; KEGG R01908; MetaNetX MNXR102239.
- H+ + Nicotinamide adenine dinucleotide phosphate - reduced + O2 + Phenylacetyl-CoA -> H2O + Nicotinamide adenine dinucleotide phosphate + Ring 1,2-epoxyphenylacetyl-CoA in the cytosol. Ring 1,2-phenylacetyl-CoA epoxidase (NADPH), encoded by k141_140_3. MetaNetX MNXR102314.
- Ring 1,2-epoxyphenylacetyl-CoA <-> 2-oxepin-2(3H)-ylideneacetyl-CoA in the cytosol. Ring 1,2-epoxyphenylacetyl-CoA isomerase (oxepin-CoA forming), encoded by k141_153_79. MetaNetX MNXR103993.
- 2-oxepin-2(3H)-ylideneacetyl-CoA + 2 H2O + Nicotinamide adenine dinucleotide phosphate -> 3-oxo-5,6-dehydrosuberyl-CoA + 2 H+ + Nicotinamide adenine dinucleotide phosphate - reduced in the cytosol. Oxepin-CoA hydrolase/ 3-oxo-5,6-dehydrosuberyl-CoA semialdehyde dehydrogenase (NADP+), no gene assigned. Rhea 34875, 34876; MetaNetX MNXR102240.
- 3-oxo-5,6-dehydrosuberyl-CoA + Coenzyme A -> 2,3-dehydroadipyl-CoA + Acetyl-CoA in the cytosol. 3-oxo-5,6-dehydrosuberyl-CoA thiolase (EC 2.3.1.223), encoded by k141_115_90 or (k141_115_90 and k141_153_79). Rhea 34439, 34440; MetaNetX MNXR102241.
- 2,3-dehydroadipyl-CoA + H2O <-> (3S)-3-Hydroxyadipyl-CoA in the cytosol. 2,3-dehydroadipyl-CoA hydratase (EC 4.2.1.17), encoded by k141_115_91 or k141_153_158 or k141_263_75. Rhea 34863, 34864; MetaNetX MNXR97357.
- Acetoacetate + Acetyl-CoA -> Acetoacetyl-CoA + Acetate in the cytosol. Acetyl-CoA:acetoacetyl-CoA transferase (EC 2.8.3.8, 2.8.3.9), encoded by k141_233_2 or (k141_153_32 and k141_153_33). Rhea 27806, 27807; KEGG R01359; MetaNetX MNXR95193.
- Acetyl-CoA + Hexanoate (n-C6:0) -> Acetate + Hexanoyl-CoA (n-C6:0CoA) in the cytosol. Acetyl-CoA:hexanoate-CoA transferase (EC 2.8.3.8), encoded by k141_153_32 and k141_153_33. MetaNetX MNXR100751.
- 6 H2O + Myo-Inositol hexakisphosphate -> Myo-Inositol + 6 Phosphate in the periplasm. Phytase (periplasm), encoded by k141_226_146. MetaNetX MNXR102659.
- H+ + D-Lactaldehyde + Nicotinamide adenine dinucleotide phosphate - reduced -> (R)-Propane-1,2-diol + Nicotinamide adenine dinucleotide phosphate in the cytosol. Propane-1,2-diol:NADP+ 1-oxidoreductase (EC 1.1.1), encoded by k141_113_24 or k141_167_12. MetaNetX MNXR103108.
- H+ + Nicotinamide adenine dinucleotide - reduced + O2 + Phenylpropanoate -> Cis-3-(3-carboxyethyl)-3,5-cyclohexadiene-1,2-diol + Nicotinamide adenine dinucleotide in the cytosol. Phenylpropanoate Dioxygenase (EC 1.14.12.19), encoded by k141_264_17 and k141_264_18 and k141_264_19 and k141_264_21. Rhea 20357, 20358; MetaNetX MNXR103134.
- Cis-3-(3-carboxyethyl)-3,5-cyclohexadiene-1,2-diol + Nicotinamide adenine dinucleotide -> 3-(2,3-Dihydroxyphenyl)propanoate + H+ + Nicotinamide adenine dinucleotide - reduced in the cytosol. 2,3-dihydroxyphenylpropionate dehydrogenase (EC 1.3.1.87), encoded by k141_264_20. Rhea 25062, 25063; MetaNetX MNXR97434.
- H2O + Alpha-D-Ribose 5-phosphate -> Phosphate + D-Ribose in the periplasm. Ribose 5-phosphate phosphatase, encoded by k141_204_35 or k141_54_17. MetaNetX MNXR103410.
- L-Rhamnose <-> L-Rhamnulose in the cytosol. L-rhamnose isomerase (EC 5.3.1.14), encoded by k141_76_4. Rhea 23160, 23161; KEGG R02437; MetaNetX MNXR104038.
- ATP + L-Rhamnulose -> ADP + H+ + L-Rhamnulose 1-phosphate in the cytosol. Rhamnulokinase (EC 2.7.1.5), encoded by k141_76_5. Rhea 20117, 20118; KEGG R03014; MetaNetX MNXR104039.
- H2O + D-Ribulose 5-phosphate -> Phosphate + D-Ribulose in the cytosol. Ribulose-5-Phosphate Phosphatase, encoded by k141_153_107.
- H2O + Sucrose -> D-Fructose + D-Glucose in the cytosol. Sucrose hydrolyzing enzyme (EC 2.4.1.10, 2.4.1.4, 2.4.1.9, 3.2.1.10, 3.2.1.20, 3.2.1.26, 3.2.1.48), encoded by k141_192_12. KEGG R00801, R06087; MetaNetX MNXR104638.
- ATP + D-Tagatose-1-phosphate -> ADP + 3 H+ + D-Tagatose 1,6-biphosphate in the cytosol. D Tagatose 1 phosphate kinase, encoded by k141_118_31. MetaNetX MNXR104664.
- L-tartrate -> H2O + Oxaloacetate in the cytosol. L(+)-tartrate dehydratase (EC 4.2.1.32), encoded by k141_55_17 and k141_55_18. Rhea 15413, 15414; KEGG R00339; MetaNetX MNXR104718.
- 2-Oxoglutarate + O2 + Taurine -> Aminoacetaldehyde + CO2 + H+ + Sulfite + Succinate in the cytosol. Taurine dioxygenase (EC 1.14.11.17), encoded by k141_204_23. Rhea 15909, 15910; KEGG R05320; MetaNetX MNXR104730.
- H2O + Trehalose -> 2 D-Glucose in the periplasm. Alpha,alpha-trehalase (periplasm) (EC 3.2.1.28), encoded by k141_86_19. Rhea 20868, 20869; KEGG R00010, R06103; MetaNetX MNXR95163.
- H2O + UDP-N-acetyl-D-galactosamine -> N-Acetyl-D-galactosamine 1-phosphate + 2 H+ + UMP in the periplasm. UDP-N-acetyl-D-galactosamine pyrophosphohydrolase (periplasm) (EC 3.6.1.45), encoded by k141_177_3. MetaNetX MNXR105017.
- N-Acetyl-D-galactosamine 1-phosphate + H2O -> N-Acetyl-D-galactosamine + Phosphate in the periplasm. N-acetyl-D-galactosamine 1-phosphatase (periplasm) (EC 3.1.3.10), no gene assigned. MetaNetX MNXR95233.
- H2O + UDP-N-acetyl-D-glucosamine -> N-Acetyl-D-glucosamine 1-phosphate + 2 H+ + UMP in the periplasm. UDP-N-acetyl-D-glucosamine pyrophosphohydrolase (periplasm) (EC 3.6.1.45), encoded by k141_177_3. MetaNetX MNXR105020.
- H2O + UDPgalactose -> Alpha-D-Galactose 1-phosphate + 2 H+ + UMP in the periplasm. UDPgalactose pyrophosphohydrolase (EC 3.6.1.45), encoded by k141_177_3. MetaNetX MNXR105060.
- Alpha-D-Galactose 1-phosphate + H2O -> D-Galactose + Phosphate in the periplasm. D-galactose 1-phosphatase (EC 3.1.3.94), encoded by k141_226_133. Rhea 29315, 29316; KEGG R10622; MetaNetX MNXR99922.
- H2O + UDPglucose -> D-Glucose 1-phosphate + 2 H+ + UMP in the periplasm. UDPglucose pyrophosphohydrolase (EC 3.6.1.45, 3.6.1.8, 3.6.1.9), encoded by k141_177_3. Rhea 29555, 29556; KEGG R00287; MetaNetX MNXR143430.
- H2O + UDP-D-glucuronate -> D-Glucuronate 1-phosphate + 2 H+ + UMP in the periplasm. UDP-D-glucuronate pyrophosphohydrolase (periplasm), encoded by k141_177_3. Rhea 29559, 29560; MetaNetX MNXR105055.
- H2O + Uridine -> D-Ribose + Uracil in the cytosol. Uridine hydrolase (EC 3.2.2.3), encoded by k141_176_30 or k141_246_15 or k141_263_81. Rhea 15577, 15578; KEGG R01080; MetaNetX MNXR105161.
- Flavin adenine dinucleotide oxidized + Pentanoyl-CoA <-> Flavin adenine dinucleotide reduced + Pent-2-enoyl-CoA in the cytosol. Acyl-CoA dehydrogenase (pentanoyl-CoA), encoded by k141_261_80 or k141_263_72. Rhea 43456, 43457; MetaNetX MNXR105196.
- D-Xylose <-> D-Xylulose in the cytosol. Xylose isomerase (EC 5.3.1.5), encoded by k141_92_3. Rhea 22816, 22817; KEGG R01432; MetaNetX MNXR105253.
- ATP + D-Xylulose -> ADP + H+ + D-Xylulose 5-phosphate in the cytosol. Xylulokinase (EC 2.7.1.17), encoded by k141_263_48 or k141_92_4. Rhea 10964, 10965; KEGG R01639; MetaNetX MNXR105255.
- Gamma-glutamyl-gamma-butyraldehyde + H2O + Nicotinamide adenine dinucleotide phosphate <-> Gamma-glutamyl-gamma aminobutyric acid + 2 H+ + Nicotinamide adenine dinucleotide phosphate - reduced in the cytosol. Gamma-glutamyl-gamma aminobutyric acid dehydrogenase (EC 1.2.1.-), encoded by k141_224_51. Rhea 28410, 28411; KEGG R07418; MetaNetX MNXR100113.
- Gamma-glutamyl-gamma aminobutyric acid + H2O -> 4-Aminobutanoate + L-Glutamate in the cytosol. Gamma-glutamyl-gamma-aminobutyric acid hydrolase (EC 3.5.1.94), encoded by k141_224_49. Rhea 19737, 19738; KEGG R07419; MetaNetX MNXR100114.
- ATP + L-Glutamate + Putrescine -> ADP + Gamma-glutamyl-putrescine + H+ + Phosphate in the cytosol. Gamma glutamyl putrescine synthase (EC 6.3.1.11), encoded by k141_224_48. MetaNetX MNXR100132.
- Gamma-glutamyl-putrescine + H2O + O2 -> Gamma-glutamyl-gamma-butyraldehyde + Hydrogen peroxide + Ammonium in the cytosol. Gamma glutamyl putrescine oxidase, encoded by k141_224_52. MetaNetX MNXR100131.